One subsystem of 1382926.3 (emmamglass/PATHGENN), a genome-scale metabolic model of Helicobacter pylori oki828: 10 reactions and 12 genes.
The model file names no subsystems; reactions are grouped by the subsystem or pathway that their identifiers have in BiGG, VMH, KEGG or MetaCyc, so a group may be only a fragment of its pathway.
Gene identifiers with a prefix, such as hpyg:HPOKI673_02740, appear to be sequence matches in KEGG and can belong to other species.

1. (S)-2,3,4,5-tetrahydropyridine-2,6-dicarboxylate:NAD(P)+ oxidoreductase, EC 1.3.1.26
   tetrahydrodipicolinate + NAD <=> Dihydrodipicolinate + NADH + H+  (cytosol)
   Genes: hpyg:HPOKI673_02740

2. (S)-2,3,4,5-tetrahydropyridine-2,6-dicarboxylate:NAD(P)+ oxidoreductase, EC 1.3.1.26
   NADP + tetrahydrodipicolinate <=> NADPH + H+ + Dihydrodipicolinate  (cytosol)
   Genes: hpyg:HPOKI673_02740

3. N6-(L-1,3-Dicarboxypropyl)-L-Lysine:Nad+ Oxidoreductase (L-Lysine-Forming), EC 1.5.1.7
   Saccharopine + H2O + NAD <=> L-Lysine + NADH + 2-Oxoglutarate + H+  (cytosol)
   Genes: hpyo:HPOK113_1421

4. N-Succinyl-L-2,6-Diaminoheptanedioate:2-Oxoglutarate Amino-Transferase, EC 2.6.1.17
   N-Succinyl-L-2,6-diaminopimelate + 2-Oxoglutarate <=> L-Glutamate + N-Succinyl-L-2-amino-6-oxopimelate  (cytosol)
   Genes: suls:Sdiek1_0602 or hcl:NCTC13205_00032

5. Succinyl-Coa:2,3,4,5-Tetrahydropyridine-2,6-Dicarboxylate N-Succinyltransferase, EC 2.3.1.117
   H2O + Succinyl-CoA + tetrahydrodipicolinate <=> N-Succinyl-L-2-amino-6-oxopimelate + CoA  (cytosol)
   Genes: hpyh:HPOKI828_03195

6. N-Succinyl-LL-2,6-diaminoheptanedioate amidohydrolase, EC 3.5.1.18
   N-Succinyl-L-2,6-diaminopimelate + H2O <=> Succinate + LL-2,6-Diaminopimelate  (cytosol)
   Genes: hpye:HPOKI154_01160

7. DAPE, EC 5.1.1.7
   LL-2,6-Diaminopimelate <=> meso-2,6-Diaminopimelate  (cytosol)
   Genes: hpyh:HPOKI828_02885

8. DAP-decarboxylase, EC 4.1.1.20
   meso-2,6-Diaminopimelate + H+ => CO2 + L-Lysine  (cytosol)
   Genes: hpye:HPOKI154_01575

9. Udp-N-Acetylmuramoyl-L-Alanyl-D-Glutamate:(L)-Meso-2,6-Diaminoheptanedioate Gamma-Ligase (Adp-Forming), EC 6.3.2.13
   UDP-N-acetylmuramoyl-L-alanyl-D-glutamate + ATP + meso-2,6-Diaminopimelate => UDP-N-acetylmuramoyl-L-alanyl-D-gamma-glutamyl-meso-2-6-diaminopimelate + ADP + Phosphate + H+  (cytosol)
   Genes: hpye:HPOKI154_07475

10. UDP-N-acetylmuramoyl-L-alanyl-D-glutamyl-meso-2,6-diaminopimeloyl-D-alanyl-D-alanine synthetase, EC 6.3.2.10, 6.3.2.15
   Ala-Ala + ATP + UDP-N-acetylmuramoyl-L-alanyl-D-gamma-glutamyl-meso-2-6-diaminopimelate <=> UDP-N-acetylmuramoyl-L-alanyl-D-glutamyl-6-carboxy-L-lysyl-D-alanyl- D-alanine + ADP + Phosphate + H+  (cytosol)
   Genes: upv:EJN92_15375 or hpyd:HPOKI128_03515 or hmo:HM1_1592

Subsystem: Lysine biosynthesis